One subsystem of Model Exported from COBRA Toolbox (emilpaulitz/PCM), a genome-scale metabolic model of an organism or community that the file does not name: 502 reactions and 93 genes (part 5 of 19).

reaction | equation | compartment | EC | gene rule | PMID
photosystem II | 2 H2O, water [chloroplast] + 4 H+, proton [chloroplast] + 4 Photon [chloroplast] + 2 Plastoquinone-9 [chloroplast] + 0.00585607 prot_G00237 [chloroplast] + 0.0043989 prot_G00266 [chloroplast] + 0.00847227 prot_G00352 [chloroplast] + 0.00851752 prot_G00360 [chloroplast] + 0.00411388 prot_G00580 [chloroplast] + 0.00354605 prot_G00643 [chloroplast] + 0.00334461 prot_G00708 [chloroplast] + 0.00721216 prot_G01189 [chloroplast] + 0.0106338 prot_G01275 [chloroplast] + 0.0254697 prot_G01577 [chloroplast] + 0.011988 prot_G01631 [chloroplast] + 0.0033811 prot_G01646 [chloroplast] + 0.00878283 prot_G01652 [chloroplast] + 0.0118793 prot_G01658 [chloroplast] + 0.00342562 prot_P56779 [chloroplast] + 0.00150243 prot_P56781 [chloroplast] + 0.0025454 prot_P56782 [chloroplast] + 0.00239724 prot_P56790 [chloroplast] + 0.00163125 prot_P60129 [chloroplast] + 0.00139477 prot_P61839 [chloroplast] + 0.00161446 prot_P62095 [chloroplast] + 0.00152104 prot_P62100 [chloroplast] + 0.00138054 prot_P62109 [chloroplast] + 0.00172321 prot_P62113 [chloroplast] → O2, oxygen [chloroplast] + 4 H+, proton [thylakoidLumen] + 2 Plastoquinol-9 [chloroplast] | several | 1.10.3.9 | ATTul_0_CG10040 and ATTul_0_CG10090 and ATTul_0_CG10180 and ATTul_0_CG10500 and ATTul_0_CG10670 and ATTul_0_1G15560 and ATTul_0_1G42870 and ATTul_0_1G60580 and ATTul_0_1G71310 and ATTul_0_2G14110 and ATTul_0_2G29660 and ATTul_0_3G30210 and ATTul_0_4G28750 and ATTul_0_5G64820 and AtCg00070 and AtCg00080 and AtCg00220 and AtCg00300 and AtCg00550 and AtCg00560 and AtCg00570 and AtCg00580 and AtCg00690 and AtCg00700 | -
photosystem II | 2 H2O, water [chloroplast] + 4 H+, proton [chloroplast] + 4 Photon [chloroplast] + 2 Plastoquinone-9 [chloroplast] + 0.00585607 prot_G00237 [chloroplast] + 0.0043989 prot_G00266 [chloroplast] + 0.00847227 prot_G00352 [chloroplast] + 0.00840804 prot_G00479 [chloroplast] + 0.00411388 prot_G00580 [chloroplast] + 0.00354605 prot_G00643 [chloroplast] + 0.00334461 prot_G00708 [chloroplast] + 0.00721216 prot_G01189 [chloroplast] + 0.0106338 prot_G01275 [chloroplast] + 0.0118793 prot_G01579 [chloroplast] + 0.011988 prot_G01631 [chloroplast] + 0.0033811 prot_G01646 [chloroplast] + 0.0115804 prot_G01647 [chloroplast] + 0.0170967 prot_G01665 [chloroplast] + 0.00342562 prot_P56779 [chloroplast] + 0.00150243 prot_P56781 [chloroplast] + 0.0025454 prot_P56782 [chloroplast] + 0.00239724 prot_P56790 [chloroplast] + 0.00163125 prot_P60129 [chloroplast] + 0.00139477 prot_P61839 [chloroplast] + 0.00161446 prot_P62095 [chloroplast] + 0.00152104 prot_P62100 [chloroplast] + 0.00138054 prot_P62109 [chloroplast] + 0.00172321 prot_P62113 [chloroplast] → O2, oxygen [chloroplast] + 4 H+, proton [thylakoidLumen] + 2 Plastoquinol-9 [chloroplast] | several | 1.10.3.9 | ATTul_0_CG10090 and ATTul_0_CG10100 and ATTul_0_CG10660 and ATTul_0_CG10670 and ATTul_0_CG10850 and ATTul_0_1G42870 and ATTul_0_1G60580 and ATTul_0_1G71310 and ATTul_0_2G14110 and ATTul_0_2G29660 and ATTul_0_2G29840 and ATTul_0_3G30210 and ATTul_0_4G28750 and ATTul_0_5G64820 and AtCg00070 and AtCg00080 and AtCg00220 and AtCg00300 and AtCg00550 and AtCg00560 and AtCg00570 and AtCg00580 and AtCg00690 and AtCg00700 | -
photosystem II | 2 H2O, water [chloroplast] + 4 H+, proton [chloroplast] + 4 Photon [chloroplast] + 2 Plastoquinone-9 [chloroplast] + 0.00585607 prot_G00237 [chloroplast] + 0.0043989 prot_G00266 [chloroplast] + 0.00847227 prot_G00352 [chloroplast] + 0.00851752 prot_G00360 [chloroplast] + 0.00411388 prot_G00580 [chloroplast] + 0.00354605 prot_G00643 [chloroplast] + 0.00334461 prot_G00708 [chloroplast] + 0.00721216 prot_G01189 [chloroplast] + 0.0106338 prot_G01275 [chloroplast] + 0.0033811 prot_G01591 [chloroplast] + 0.011988 prot_G01631 [chloroplast] + 0.0115804 prot_G01647 [chloroplast] + 0.0170967 prot_G01648 [chloroplast] + 0.0118793 prot_G01658 [chloroplast] + 0.00342562 prot_P56779 [chloroplast] + 0.00150243 prot_P56781 [chloroplast] + 0.0025454 prot_P56782 [chloroplast] + 0.00239724 prot_P56790 [chloroplast] + 0.00163125 prot_P60129 [chloroplast] + 0.00139477 prot_P61839 [chloroplast] + 0.00161446 prot_P62095 [chloroplast] + 0.00152104 prot_P62100 [chloroplast] + 0.00138054 prot_P62109 [chloroplast] + 0.00172321 prot_P62113 [chloroplast] → O2, oxygen [chloroplast] + 4 H+, proton [thylakoidLumen] + 2 Plastoquinol-9 [chloroplast] | several | 1.10.3.9 | ATTul_0_CG10040 and ATTul_0_CG10090 and ATTul_0_CG10100 and ATTul_0_CG10590 and ATTul_0_CG10600 and ATTul_0_1G15560 and ATTul_0_1G42870 and ATTul_0_1G60580 and ATTul_0_1G71310 and ATTul_0_2G14110 and ATTul_0_2G29660 and ATTul_0_3G30210 and ATTul_0_4G28750 and ATTul_0_5G64820 and AtCg00070 and AtCg00080 and AtCg00220 and AtCg00300 and AtCg00550 and AtCg00560 and AtCg00570 and AtCg00580 and AtCg00690 and AtCg00700 | -
photosystem II | 2 H2O, water [chloroplast] + 4 H+, proton [chloroplast] + 4 Photon [chloroplast] + 2 Plastoquinone-9 [chloroplast] + 0.00585607 prot_G00237 [chloroplast] + 0.0043989 prot_G00266 [chloroplast] + 0.00847227 prot_G00352 [chloroplast] + 0.00851752 prot_G00360 [chloroplast] + 0.00411388 prot_G00580 [chloroplast] + 0.00354605 prot_G00643 [chloroplast] + 0.00334461 prot_G00708 [chloroplast] + 0.00721216 prot_G01189 [chloroplast] + 0.0106338 prot_G01275 [chloroplast] + 0.0254697 prot_G01577 [chloroplast] + 0.0033811 prot_G01591 [chloroplast] + 0.011988 prot_G01631 [chloroplast] + 0.00878283 prot_G01652 [chloroplast] + 0.0118793 prot_G01658 [chloroplast] + 0.00342562 prot_P56779 [chloroplast] + 0.00150243 prot_P56781 [chloroplast] + 0.0025454 prot_P56782 [chloroplast] + 0.00239724 prot_P56790 [chloroplast] + 0.00163125 prot_P60129 [chloroplast] + 0.00139477 prot_P61839 [chloroplast] + 0.00161446 prot_P62095 [chloroplast] + 0.00152104 prot_P62100 [chloroplast] + 0.00138054 prot_P62109 [chloroplast] + 0.00172321 prot_P62113 [chloroplast] → O2, oxygen [chloroplast] + 4 H+, proton [thylakoidLumen] + 2 Plastoquinol-9 [chloroplast] | several | 1.10.3.9 | ATTul_0_CG10040 and ATTul_0_CG10090 and ATTul_0_CG10180 and ATTul_0_CG10500 and ATTul_0_CG10600 and ATTul_0_1G15560 and ATTul_0_1G42870 and ATTul_0_1G60580 and ATTul_0_1G71310 and ATTul_0_2G14110 and ATTul_0_2G29660 and ATTul_0_3G30210 and ATTul_0_4G28750 and ATTul_0_5G64820 and AtCg00070 and AtCg00080 and AtCg00220 and AtCg00300 and AtCg00550 and AtCg00560 and AtCg00570 and AtCg00580 and AtCg00690 and AtCg00700 | -
photosystem II | 2 H2O, water [chloroplast] + 4 H+, proton [chloroplast] + 4 Photon [chloroplast] + 2 Plastoquinone-9 [chloroplast] + 0.00585607 prot_G00237 [chloroplast] + 0.0043989 prot_G00266 [chloroplast] + 0.00847227 prot_G00352 [chloroplast] + 0.00851752 prot_G00360 [chloroplast] + 0.00411388 prot_G00580 [chloroplast] + 0.00354605 prot_G00643 [chloroplast] + 0.00334461 prot_G00708 [chloroplast] + 0.00721216 prot_G01189 [chloroplast] + 0.0106338 prot_G01275 [chloroplast] + 0.011988 prot_G01631 [chloroplast] + 0.0033811 prot_G01646 [chloroplast] + 0.0115804 prot_G01647 [chloroplast] + 0.00878283 prot_G01652 [chloroplast] + 0.0118793 prot_G01658 [chloroplast] + 0.00342562 prot_P56779 [chloroplast] + 0.00150243 prot_P56781 [chloroplast] + 0.0025454 prot_P56782 [chloroplast] + 0.00239724 prot_P56790 [chloroplast] + 0.00163125 prot_P60129 [chloroplast] + 0.00139477 prot_P61839 [chloroplast] + 0.00161446 prot_P62095 [chloroplast] + 0.00152104 prot_P62100 [chloroplast] + 0.00138054 prot_P62109 [chloroplast] + 0.00172321 prot_P62113 [chloroplast] → O2, oxygen [chloroplast] + 4 H+, proton [thylakoidLumen] + 2 Plastoquinol-9 [chloroplast] | several | 1.10.3.9 | ATTul_0_CG10040 and ATTul_0_CG10090 and ATTul_0_CG10100 and ATTul_0_CG10500 and ATTul_0_CG10670 and ATTul_0_1G15560 and ATTul_0_1G42870 and ATTul_0_1G60580 and ATTul_0_1G71310 and ATTul_0_2G14110 and ATTul_0_2G29660 and ATTul_0_3G30210 and ATTul_0_4G28750 and ATTul_0_5G64820 and AtCg00070 and AtCg00080 and AtCg00220 and AtCg00300 and AtCg00550 and AtCg00560 and AtCg00570 and AtCg00580 and AtCg00690 and AtCg00700 | -
photosystem II | 2 H2O, water [chloroplast] + 4 H+, proton [chloroplast] + 4 Photon [chloroplast] + 2 Plastoquinone-9 [chloroplast] + 0.00585607 prot_G00237 [chloroplast] + 0.0043989 prot_G00266 [chloroplast] + 0.00847227 prot_G00352 [chloroplast] + 0.00851752 prot_G00360 [chloroplast] + 0.00411388 prot_G00580 [chloroplast] + 0.00354605 prot_G00643 [chloroplast] + 0.00334461 prot_G00708 [chloroplast] + 0.00721216 prot_G01189 [chloroplast] + 0.0106338 prot_G01275 [chloroplast] + 0.0033811 prot_G01591 [chloroplast] + 0.011988 prot_G01631 [chloroplast] + 0.0115804 prot_G01647 [chloroplast] + 0.00878283 prot_G01652 [chloroplast] + 0.0118793 prot_G01658 [chloroplast] + 0.00342562 prot_P56779 [chloroplast] + 0.00150243 prot_P56781 [chloroplast] + 0.0025454 prot_P56782 [chloroplast] + 0.00239724 prot_P56790 [chloroplast] + 0.00163125 prot_P60129 [chloroplast] + 0.00139477 prot_P61839 [chloroplast] + 0.00161446 prot_P62095 [chloroplast] + 0.00152104 prot_P62100 [chloroplast] + 0.00138054 prot_P62109 [chloroplast] + 0.00172321 prot_P62113 [chloroplast] → O2, oxygen [chloroplast] + 4 H+, proton [thylakoidLumen] + 2 Plastoquinol-9 [chloroplast] | several | 1.10.3.9 | ATTul_0_CG10040 and ATTul_0_CG10090 and ATTul_0_CG10100 and ATTul_0_CG10500 and ATTul_0_CG10600 and ATTul_0_1G15560 and ATTul_0_1G42870 and ATTul_0_1G60580 and ATTul_0_1G71310 and ATTul_0_2G14110 and ATTul_0_2G29660 and ATTul_0_3G30210 and ATTul_0_4G28750 and ATTul_0_5G64820 and AtCg00070 and AtCg00080 and AtCg00220 and AtCg00300 and AtCg00550 and AtCg00560 and AtCg00570 and AtCg00580 and AtCg00690 and AtCg00700 | -
photosystem II | 2 H2O, water [chloroplast] + 4 H+, proton [chloroplast] + 4 Photon [chloroplast] + 2 Plastoquinone-9 [chloroplast] + 0.00585607 prot_G00237 [chloroplast] + 0.0043989 prot_G00266 [chloroplast] + 0.00847227 prot_G00352 [chloroplast] + 0.00851752 prot_G00360 [chloroplast] + 0.00411388 prot_G00580 [chloroplast] + 0.00354605 prot_G00643 [chloroplast] + 0.00334461 prot_G00708 [chloroplast] + 0.00747528 prot_G00957 [chloroplast] + 0.0106338 prot_G01275 [chloroplast] + 0.0118793 prot_G01579 [chloroplast] + 0.0254697 prot_G01604 [chloroplast] + 0.011988 prot_G01631 [chloroplast] + 0.0033811 prot_G01646 [chloroplast] + 0.0170967 prot_G01665 [chloroplast] + 0.00342562 prot_P56779 [chloroplast] + 0.00150243 prot_P56781 [chloroplast] + 0.0025454 prot_P56782 [chloroplast] + 0.00239724 prot_P56790 [chloroplast] + 0.00163125 prot_P60129 [chloroplast] + 0.00139477 prot_P61839 [chloroplast] + 0.00161446 prot_P62095 [chloroplast] + 0.00152104 prot_P62100 [chloroplast] + 0.00138054 prot_P62109 [chloroplast] + 0.00172321 prot_P62113 [chloroplast] → O2, oxygen [chloroplast] + 4 H+, proton [thylakoidLumen] + 2 Plastoquinol-9 [chloroplast] | several | 1.10.3.9 | ATTul_0_CG10090 and ATTul_0_CG10360 and ATTul_0_CG10660 and ATTul_0_CG10670 and ATTul_0_CG10850 and ATTul_0_1G15560 and ATTul_0_1G42870 and ATTul_0_1G60580 and ATTul_0_1G71310 and ATTul_0_2G14110 and ATTul_0_2G29660 and ATTul_0_3G30210 and ATTul_0_4G15100 and ATTul_0_5G64820 and AtCg00070 and AtCg00080 and AtCg00220 and AtCg00300 and AtCg00550 and AtCg00560 and AtCg00570 and AtCg00580 and AtCg00690 and AtCg00700 | -
photosystem II | 2 H2O, water [chloroplast] + 4 H+, proton [chloroplast] + 4 Photon [chloroplast] + 2 Plastoquinone-9 [chloroplast] + 0.00585607 prot_G00237 [chloroplast] + 0.0043989 prot_G00266 [chloroplast] + 0.00847227 prot_G00352 [chloroplast] + 0.00851752 prot_G00360 [chloroplast] + 0.00411388 prot_G00580 [chloroplast] + 0.00354605 prot_G00643 [chloroplast] + 0.00334461 prot_G00708 [chloroplast] + 0.00747528 prot_G00957 [chloroplast] + 0.0106338 prot_G01275 [chloroplast] + 0.0118793 prot_G01579 [chloroplast] + 0.0033811 prot_G01591 [chloroplast] + 0.0254697 prot_G01604 [chloroplast] + 0.011988 prot_G01631 [chloroplast] + 0.0170967 prot_G01665 [chloroplast] + 0.00342562 prot_P56779 [chloroplast] + 0.00150243 prot_P56781 [chloroplast] + 0.0025454 prot_P56782 [chloroplast] + 0.00239724 prot_P56790 [chloroplast] + 0.00163125 prot_P60129 [chloroplast] + 0.00139477 prot_P61839 [chloroplast] + 0.00161446 prot_P62095 [chloroplast] + 0.00152104 prot_P62100 [chloroplast] + 0.00138054 prot_P62109 [chloroplast] + 0.00172321 prot_P62113 [chloroplast] → O2, oxygen [chloroplast] + 4 H+, proton [thylakoidLumen] + 2 Plastoquinol-9 [chloroplast] | several | 1.10.3.9 | ATTul_0_CG10090 and ATTul_0_CG10360 and ATTul_0_CG10600 and ATTul_0_CG10660 and ATTul_0_CG10850 and ATTul_0_1G15560 and ATTul_0_1G42870 and ATTul_0_1G60580 and ATTul_0_1G71310 and ATTul_0_2G14110 and ATTul_0_2G29660 and ATTul_0_3G30210 and ATTul_0_4G15100 and ATTul_0_5G64820 and AtCg00070 and AtCg00080 and AtCg00220 and AtCg00300 and AtCg00550 and AtCg00560 and AtCg00570 and AtCg00580 and AtCg00690 and AtCg00700 | -
photosystem II | 2 H2O, water [chloroplast] + 4 H+, proton [chloroplast] + 4 Photon [chloroplast] + 2 Plastoquinone-9 [chloroplast] + 0.00585607 prot_G00237 [chloroplast] + 0.0043989 prot_G00266 [chloroplast] + 0.00847227 prot_G00352 [chloroplast] + 0.00851752 prot_G00360 [chloroplast] + 0.00411388 prot_G00580 [chloroplast] + 0.00354605 prot_G00643 [chloroplast] + 0.00334461 prot_G00708 [chloroplast] + 0.00747528 prot_G00957 [chloroplast] + 0.0106338 prot_G01275 [chloroplast] + 0.0118793 prot_G01579 [chloroplast] + 0.0254697 prot_G01604 [chloroplast] + 0.011988 prot_G01631 [chloroplast] + 0.0033811 prot_G01646 [chloroplast] + 0.0170967 prot_G01648 [chloroplast] + 0.00342562 prot_P56779 [chloroplast] + 0.00150243 prot_P56781 [chloroplast] + 0.0025454 prot_P56782 [chloroplast] + 0.00239724 prot_P56790 [chloroplast] + 0.00163125 prot_P60129 [chloroplast] + 0.00139477 prot_P61839 [chloroplast] + 0.00161446 prot_P62095 [chloroplast] + 0.00152104 prot_P62100 [chloroplast] + 0.00138054 prot_P62109 [chloroplast] + 0.00172321 prot_P62113 [chloroplast] → O2, oxygen [chloroplast] + 4 H+, proton [thylakoidLumen] + 2 Plastoquinol-9 [chloroplast] | several | 1.10.3.9 | ATTul_0_CG10090 and ATTul_0_CG10360 and ATTul_0_CG10590 and ATTul_0_CG10670 and ATTul_0_CG10850 and ATTul_0_1G15560 and ATTul_0_1G42870 and ATTul_0_1G60580 and ATTul_0_1G71310 and ATTul_0_2G14110 and ATTul_0_2G29660 and ATTul_0_3G30210 and ATTul_0_4G15100 and ATTul_0_5G64820 and AtCg00070 and AtCg00080 and AtCg00220 and AtCg00300 and AtCg00550 and AtCg00560 and AtCg00570 and AtCg00580 and AtCg00690 and AtCg00700 | -
photosystem II | 2 H2O, water [chloroplast] + 4 H+, proton [chloroplast] + 4 Photon [chloroplast] + 2 Plastoquinone-9 [chloroplast] + 0.00585607 prot_G00237 [chloroplast] + 0.0043989 prot_G00266 [chloroplast] + 0.00847227 prot_G00352 [chloroplast] + 0.00851752 prot_G00360 [chloroplast] + 0.00411388 prot_G00580 [chloroplast] + 0.00354605 prot_G00643 [chloroplast] + 0.00334461 prot_G00708 [chloroplast] + 0.00747528 prot_G00957 [chloroplast] + 0.0106338 prot_G01275 [chloroplast] + 0.0118793 prot_G01579 [chloroplast] + 0.011988 prot_G01631 [chloroplast] + 0.0254697 prot_G01636 [chloroplast] + 0.0033811 prot_G01646 [chloroplast] + 0.0170967 prot_G01665 [chloroplast] + 0.00342562 prot_P56779 [chloroplast] + 0.00150243 prot_P56781 [chloroplast] + 0.0025454 prot_P56782 [chloroplast] + 0.00239724 prot_P56790 [chloroplast] + 0.00163125 prot_P60129 [chloroplast] + 0.00139477 prot_P61839 [chloroplast] + 0.00161446 prot_P62095 [chloroplast] + 0.00152104 prot_P62100 [chloroplast] + 0.00138054 prot_P62109 [chloroplast] + 0.00172321 prot_P62113 [chloroplast] → O2, oxygen [chloroplast] + 4 H+, proton [thylakoidLumen] + 2 Plastoquinol-9 [chloroplast] | several | 1.10.3.9 | ATTul_0_CG10090 and ATTul_0_CG10260 and ATTul_0_CG10660 and ATTul_0_CG10670 and ATTul_0_CG10850 and ATTul_0_1G15560 and ATTul_0_1G42870 and ATTul_0_1G60580 and ATTul_0_1G71310 and ATTul_0_2G14110 and ATTul_0_2G29660 and ATTul_0_3G30210 and ATTul_0_4G15100 and ATTul_0_5G64820 and AtCg00070 and AtCg00080 and AtCg00220 and AtCg00300 and AtCg00550 and AtCg00560 and AtCg00570 and AtCg00580 and AtCg00690 and AtCg00700 | -
photosystem II | 2 H2O, water [chloroplast] + 4 H+, proton [chloroplast] + 4 Photon [chloroplast] + 2 Plastoquinone-9 [chloroplast] + 0.00585607 prot_G00237 [chloroplast] + 0.0043989 prot_G00266 [chloroplast] + 0.00847227 prot_G00352 [chloroplast] + 0.00851752 prot_G00360 [chloroplast] + 0.00411388 prot_G00580 [chloroplast] + 0.00354605 prot_G00643 [chloroplast] + 0.00334461 prot_G00708 [chloroplast] + 0.00747528 prot_G00957 [chloroplast] + 0.0106338 prot_G01275 [chloroplast] + 0.0118793 prot_G01579 [chloroplast] + 0.0033811 prot_G01591 [chloroplast] + 0.0254697 prot_G01604 [chloroplast] + 0.011988 prot_G01631 [chloroplast] + 0.0170967 prot_G01648 [chloroplast] + 0.00342562 prot_P56779 [chloroplast] + 0.00150243 prot_P56781 [chloroplast] + 0.0025454 prot_P56782 [chloroplast] + 0.00239724 prot_P56790 [chloroplast] + 0.00163125 prot_P60129 [chloroplast] + 0.00139477 prot_P61839 [chloroplast] + 0.00161446 prot_P62095 [chloroplast] + 0.00152104 prot_P62100 [chloroplast] + 0.00138054 prot_P62109 [chloroplast] + 0.00172321 prot_P62113 [chloroplast] → O2, oxygen [chloroplast] + 4 H+, proton [thylakoidLumen] + 2 Plastoquinol-9 [chloroplast] | several | 1.10.3.9 | ATTul_0_CG10090 and ATTul_0_CG10360 and ATTul_0_CG10590 and ATTul_0_CG10600 and ATTul_0_CG10850 and ATTul_0_1G15560 and ATTul_0_1G42870 and ATTul_0_1G60580 and ATTul_0_1G71310 and ATTul_0_2G14110 and ATTul_0_2G29660 and ATTul_0_3G30210 and ATTul_0_4G15100 and ATTul_0_5G64820 and AtCg00070 and AtCg00080 and AtCg00220 and AtCg00300 and AtCg00550 and AtCg00560 and AtCg00570 and AtCg00580 and AtCg00690 and AtCg00700 | -
photosystem II | 2 H2O, water [chloroplast] + 4 H+, proton [chloroplast] + 4 Photon [chloroplast] + 2 Plastoquinone-9 [chloroplast] + 0.00585607 prot_G00237 [chloroplast] + 0.0043989 prot_G00266 [chloroplast] + 0.00847227 prot_G00352 [chloroplast] + 0.00851752 prot_G00360 [chloroplast] + 0.00411388 prot_G00580 [chloroplast] + 0.00354605 prot_G00643 [chloroplast] + 0.00334461 prot_G00708 [chloroplast] + 0.00747528 prot_G00957 [chloroplast] + 0.0106338 prot_G01275 [chloroplast] + 0.0118793 prot_G01579 [chloroplast] + 0.0254697 prot_G01604 [chloroplast] + 0.011988 prot_G01631 [chloroplast] + 0.0033811 prot_G01646 [chloroplast] + 0.00878283 prot_G01652 [chloroplast] + 0.00342562 prot_P56779 [chloroplast] + 0.00150243 prot_P56781 [chloroplast] + 0.0025454 prot_P56782 [chloroplast] + 0.00239724 prot_P56790 [chloroplast] + 0.00163125 prot_P60129 [chloroplast] + 0.00139477 prot_P61839 [chloroplast] + 0.00161446 prot_P62095 [chloroplast] + 0.00152104 prot_P62100 [chloroplast] + 0.00138054 prot_P62109 [chloroplast] + 0.00172321 prot_P62113 [chloroplast] → O2, oxygen [chloroplast] + 4 H+, proton [thylakoidLumen] + 2 Plastoquinol-9 [chloroplast] | several | 1.10.3.9 | ATTul_0_CG10090 and ATTul_0_CG10360 and ATTul_0_CG10500 and ATTul_0_CG10670 and ATTul_0_CG10850 and ATTul_0_1G15560 and ATTul_0_1G42870 and ATTul_0_1G60580 and ATTul_0_1G71310 and ATTul_0_2G14110 and ATTul_0_2G29660 and ATTul_0_3G30210 and ATTul_0_4G15100 and ATTul_0_5G64820 and AtCg00070 and AtCg00080 and AtCg00220 and AtCg00300 and AtCg00550 and AtCg00560 and AtCg00570 and AtCg00580 and AtCg00690 and AtCg00700 | -
photosystem II | 2 H2O, water [chloroplast] + 4 H+, proton [chloroplast] + 4 Photon [chloroplast] + 2 Plastoquinone-9 [chloroplast] + 0.00585607 prot_G00237 [chloroplast] + 0.0043989 prot_G00266 [chloroplast] + 0.00847227 prot_G00352 [chloroplast] + 0.00840804 prot_G00479 [chloroplast] + 0.00411388 prot_G00580 [chloroplast] + 0.00354605 prot_G00643 [chloroplast] + 0.00334461 prot_G00708 [chloroplast] + 0.00721216 prot_G01189 [chloroplast] + 0.0106338 prot_G01275 [chloroplast] + 0.0254697 prot_G01577 [chloroplast] + 0.0118793 prot_G01579 [chloroplast] + 0.0033811 prot_G01591 [chloroplast] + 0.011988 prot_G01631 [chloroplast] + 0.0170967 prot_G01648 [chloroplast] + 0.00342562 prot_P56779 [chloroplast] + 0.00150243 prot_P56781 [chloroplast] + 0.0025454 prot_P56782 [chloroplast] + 0.00239724 prot_P56790 [chloroplast] + 0.00163125 prot_P60129 [chloroplast] + 0.00139477 prot_P61839 [chloroplast] + 0.00161446 prot_P62095 [chloroplast] + 0.00152104 prot_P62100 [chloroplast] + 0.00138054 prot_P62109 [chloroplast] + 0.00172321 prot_P62113 [chloroplast] → O2, oxygen [chloroplast] + 4 H+, proton [thylakoidLumen] + 2 Plastoquinol-9 [chloroplast] | several | 1.10.3.9 | ATTul_0_CG10090 and ATTul_0_CG10180 and ATTul_0_CG10590 and ATTul_0_CG10600 and ATTul_0_CG10850 and ATTul_0_1G42870 and ATTul_0_1G60580 and ATTul_0_1G71310 and ATTul_0_2G14110 and ATTul_0_2G29660 and ATTul_0_2G29840 and ATTul_0_3G30210 and ATTul_0_4G28750 and ATTul_0_5G64820 and AtCg00070 and AtCg00080 and AtCg00220 and AtCg00300 and AtCg00550 and AtCg00560 and AtCg00570 and AtCg00580 and AtCg00690 and AtCg00700 | -
photosystem II | 2 H2O, water [chloroplast] + 4 H+, proton [chloroplast] + 4 Photon [chloroplast] + 2 Plastoquinone-9 [chloroplast] + 0.00585607 prot_G00237 [chloroplast] + 0.0043989 prot_G00266 [chloroplast] + 0.00847227 prot_G00352 [chloroplast] + 0.00851752 prot_G00360 [chloroplast] + 0.00411388 prot_G00580 [chloroplast] + 0.00354605 prot_G00643 [chloroplast] + 0.00334461 prot_G00708 [chloroplast] + 0.00747528 prot_G00957 [chloroplast] + 0.0106338 prot_G01275 [chloroplast] + 0.0118793 prot_G01579 [chloroplast] + 0.0033811 prot_G01591 [chloroplast] + 0.011988 prot_G01631 [chloroplast] + 0.0254697 prot_G01636 [chloroplast] + 0.0170967 prot_G01665 [chloroplast] + 0.00342562 prot_P56779 [chloroplast] + 0.00150243 prot_P56781 [chloroplast] + 0.0025454 prot_P56782 [chloroplast] + 0.00239724 prot_P56790 [chloroplast] + 0.00163125 prot_P60129 [chloroplast] + 0.00139477 prot_P61839 [chloroplast] + 0.00161446 prot_P62095 [chloroplast] + 0.00152104 prot_P62100 [chloroplast] + 0.00138054 prot_P62109 [chloroplast] + 0.00172321 prot_P62113 [chloroplast] → O2, oxygen [chloroplast] + 4 H+, proton [thylakoidLumen] + 2 Plastoquinol-9 [chloroplast] | several | 1.10.3.9 | ATTul_0_CG10090 and ATTul_0_CG10260 and ATTul_0_CG10600 and ATTul_0_CG10660 and ATTul_0_CG10850 and ATTul_0_1G15560 and ATTul_0_1G42870 and ATTul_0_1G60580 and ATTul_0_1G71310 and ATTul_0_2G14110 and ATTul_0_2G29660 and ATTul_0_3G30210 and ATTul_0_4G15100 and ATTul_0_5G64820 and AtCg00070 and AtCg00080 and AtCg00220 and AtCg00300 and AtCg00550 and AtCg00560 and AtCg00570 and AtCg00580 and AtCg00690 and AtCg00700 | -
photosystem II | 2 H2O, water [chloroplast] + 4 H+, proton [chloroplast] + 4 Photon [chloroplast] + 2 Plastoquinone-9 [chloroplast] + 0.00585607 prot_G00237 [chloroplast] + 0.0043989 prot_G00266 [chloroplast] + 0.00847227 prot_G00352 [chloroplast] + 0.00851752 prot_G00360 [chloroplast] + 0.00411388 prot_G00580 [chloroplast] + 0.00354605 prot_G00643 [chloroplast] + 0.00334461 prot_G00708 [chloroplast] + 0.00747528 prot_G00957 [chloroplast] + 0.0106338 prot_G01275 [chloroplast] + 0.0118793 prot_G01579 [chloroplast] + 0.011988 prot_G01631 [chloroplast] + 0.0254697 prot_G01636 [chloroplast] + 0.0033811 prot_G01646 [chloroplast] + 0.0170967 prot_G01648 [chloroplast] + 0.00342562 prot_P56779 [chloroplast] + 0.00150243 prot_P56781 [chloroplast] + 0.0025454 prot_P56782 [chloroplast] + 0.00239724 prot_P56790 [chloroplast] + 0.00163125 prot_P60129 [chloroplast] + 0.00139477 prot_P61839 [chloroplast] + 0.00161446 prot_P62095 [chloroplast] + 0.00152104 prot_P62100 [chloroplast] + 0.00138054 prot_P62109 [chloroplast] + 0.00172321 prot_P62113 [chloroplast] → O2, oxygen [chloroplast] + 4 H+, proton [thylakoidLumen] + 2 Plastoquinol-9 [chloroplast] | several | 1.10.3.9 | ATTul_0_CG10090 and ATTul_0_CG10260 and ATTul_0_CG10590 and ATTul_0_CG10670 and ATTul_0_CG10850 and ATTul_0_1G15560 and ATTul_0_1G42870 and ATTul_0_1G60580 and ATTul_0_1G71310 and ATTul_0_2G14110 and ATTul_0_2G29660 and ATTul_0_3G30210 and ATTul_0_4G15100 and ATTul_0_5G64820 and AtCg00070 and AtCg00080 and AtCg00220 and AtCg00300 and AtCg00550 and AtCg00560 and AtCg00570 and AtCg00580 and AtCg00690 and AtCg00700 | -
photosystem II | 2 H2O, water [chloroplast] + 4 H+, proton [chloroplast] + 4 Photon [chloroplast] + 2 Plastoquinone-9 [chloroplast] + 0.00585607 prot_G00237 [chloroplast] + 0.0043989 prot_G00266 [chloroplast] + 0.00847227 prot_G00352 [chloroplast] + 0.00851752 prot_G00360 [chloroplast] + 0.00411388 prot_G00580 [chloroplast] + 0.00354605 prot_G00643 [chloroplast] + 0.00334461 prot_G00708 [chloroplast] + 0.00747528 prot_G00957 [chloroplast] + 0.0106338 prot_G01275 [chloroplast] + 0.0254697 prot_G01577 [chloroplast] + 0.0118793 prot_G01579 [chloroplast] + 0.011988 prot_G01631 [chloroplast] + 0.0033811 prot_G01646 [chloroplast] + 0.0170967 prot_G01665 [chloroplast] + 0.00342562 prot_P56779 [chloroplast] + 0.00150243 prot_P56781 [chloroplast] + 0.0025454 prot_P56782 [chloroplast] + 0.00239724 prot_P56790 [chloroplast] + 0.00163125 prot_P60129 [chloroplast] + 0.00139477 prot_P61839 [chloroplast] + 0.00161446 prot_P62095 [chloroplast] + 0.00152104 prot_P62100 [chloroplast] + 0.00138054 prot_P62109 [chloroplast] + 0.00172321 prot_P62113 [chloroplast] → O2, oxygen [chloroplast] + 4 H+, proton [thylakoidLumen] + 2 Plastoquinol-9 [chloroplast] | several | 1.10.3.9 | ATTul_0_CG10090 and ATTul_0_CG10180 and ATTul_0_CG10660 and ATTul_0_CG10670 and ATTul_0_CG10850 and ATTul_0_1G15560 and ATTul_0_1G42870 and ATTul_0_1G60580 and ATTul_0_1G71310 and ATTul_0_2G14110 and ATTul_0_2G29660 and ATTul_0_3G30210 and ATTul_0_4G15100 and ATTul_0_5G64820 and AtCg00070 and AtCg00080 and AtCg00220 and AtCg00300 and AtCg00550 and AtCg00560 and AtCg00570 and AtCg00580 and AtCg00690 and AtCg00700 | -
photosystem II | 2 H2O, water [chloroplast] + 4 H+, proton [chloroplast] + 4 Photon [chloroplast] + 2 Plastoquinone-9 [chloroplast] + 0.00585607 prot_G00237 [chloroplast] + 0.0043989 prot_G00266 [chloroplast] + 0.00847227 prot_G00352 [chloroplast] + 0.00851752 prot_G00360 [chloroplast] + 0.00411388 prot_G00580 [chloroplast] + 0.00354605 prot_G00643 [chloroplast] + 0.00334461 prot_G00708 [chloroplast] + 0.00747528 prot_G00957 [chloroplast] + 0.0106338 prot_G01275 [chloroplast] + 0.0118793 prot_G01579 [chloroplast] + 0.0033811 prot_G01591 [chloroplast] + 0.0254697 prot_G01604 [chloroplast] + 0.011988 prot_G01631 [chloroplast] + 0.00878283 prot_G01652 [chloroplast] + 0.00342562 prot_P56779 [chloroplast] + 0.00150243 prot_P56781 [chloroplast] + 0.0025454 prot_P56782 [chloroplast] + 0.00239724 prot_P56790 [chloroplast] + 0.00163125 prot_P60129 [chloroplast] + 0.00139477 prot_P61839 [chloroplast] + 0.00161446 prot_P62095 [chloroplast] + 0.00152104 prot_P62100 [chloroplast] + 0.00138054 prot_P62109 [chloroplast] + 0.00172321 prot_P62113 [chloroplast] → O2, oxygen [chloroplast] + 4 H+, proton [thylakoidLumen] + 2 Plastoquinol-9 [chloroplast] | several | 1.10.3.9 | ATTul_0_CG10090 and ATTul_0_CG10360 and ATTul_0_CG10500 and ATTul_0_CG10600 and ATTul_0_CG10850 and ATTul_0_1G15560 and ATTul_0_1G42870 and ATTul_0_1G60580 and ATTul_0_1G71310 and ATTul_0_2G14110 and ATTul_0_2G29660 and ATTul_0_3G30210 and ATTul_0_4G15100 and ATTul_0_5G64820 and AtCg00070 and AtCg00080 and AtCg00220 and AtCg00300 and AtCg00550 and AtCg00560 and AtCg00570 and AtCg00580 and AtCg00690 and AtCg00700 | -
photosystem II | 2 H2O, water [chloroplast] + 4 H+, proton [chloroplast] + 4 Photon [chloroplast] + 2 Plastoquinone-9 [chloroplast] + 0.00585607 prot_G00237 [chloroplast] + 0.0043989 prot_G00266 [chloroplast] + 0.00847227 prot_G00352 [chloroplast] + 0.00851752 prot_G00360 [chloroplast] + 0.00411388 prot_G00580 [chloroplast] + 0.00354605 prot_G00643 [chloroplast] + 0.00334461 prot_G00708 [chloroplast] + 0.00747528 prot_G00957 [chloroplast] + 0.0106338 prot_G01275 [chloroplast] + 0.0118793 prot_G01579 [chloroplast] + 0.0033811 prot_G01591 [chloroplast] + 0.011988 prot_G01631 [chloroplast] + 0.0254697 prot_G01636 [chloroplast] + 0.0170967 prot_G01648 [chloroplast] + 0.00342562 prot_P56779 [chloroplast] + 0.00150243 prot_P56781 [chloroplast] + 0.0025454 prot_P56782 [chloroplast] + 0.00239724 prot_P56790 [chloroplast] + 0.00163125 prot_P60129 [chloroplast] + 0.00139477 prot_P61839 [chloroplast] + 0.00161446 prot_P62095 [chloroplast] + 0.00152104 prot_P62100 [chloroplast] + 0.00138054 prot_P62109 [chloroplast] + 0.00172321 prot_P62113 [chloroplast] → O2, oxygen [chloroplast] + 4 H+, proton [thylakoidLumen] + 2 Plastoquinol-9 [chloroplast] | several | 1.10.3.9 | ATTul_0_CG10090 and ATTul_0_CG10260 and ATTul_0_CG10590 and ATTul_0_CG10600 and ATTul_0_CG10850 and ATTul_0_1G15560 and ATTul_0_1G42870 and ATTul_0_1G60580 and ATTul_0_1G71310 and ATTul_0_2G14110 and ATTul_0_2G29660 and ATTul_0_3G30210 and ATTul_0_4G15100 and ATTul_0_5G64820 and AtCg00070 and AtCg00080 and AtCg00220 and AtCg00300 and AtCg00550 and AtCg00560 and AtCg00570 and AtCg00580 and AtCg00690 and AtCg00700 | -
photosystem II | 2 H2O, water [chloroplast] + 4 H+, proton [chloroplast] + 4 Photon [chloroplast] + 2 Plastoquinone-9 [chloroplast] + 0.00585607 prot_G00237 [chloroplast] + 0.0043989 prot_G00266 [chloroplast] + 0.00847227 prot_G00352 [chloroplast] + 0.00851752 prot_G00360 [chloroplast] + 0.00411388 prot_G00580 [chloroplast] + 0.00354605 prot_G00643 [chloroplast] + 0.00334461 prot_G00708 [chloroplast] + 0.00747528 prot_G00957 [chloroplast] + 0.0106338 prot_G01275 [chloroplast] + 0.0254697 prot_G01577 [chloroplast] + 0.0118793 prot_G01579 [chloroplast] + 0.0033811 prot_G01591 [chloroplast] + 0.011988 prot_G01631 [chloroplast] + 0.0170967 prot_G01665 [chloroplast] + 0.00342562 prot_P56779 [chloroplast] + 0.00150243 prot_P56781 [chloroplast] + 0.0025454 prot_P56782 [chloroplast] + 0.00239724 prot_P56790 [chloroplast] + 0.00163125 prot_P60129 [chloroplast] + 0.00139477 prot_P61839 [chloroplast] + 0.00161446 prot_P62095 [chloroplast] + 0.00152104 prot_P62100 [chloroplast] + 0.00138054 prot_P62109 [chloroplast] + 0.00172321 prot_P62113 [chloroplast] → O2, oxygen [chloroplast] + 4 H+, proton [thylakoidLumen] + 2 Plastoquinol-9 [chloroplast] | several | 1.10.3.9 | ATTul_0_CG10090 and ATTul_0_CG10180 and ATTul_0_CG10600 and ATTul_0_CG10660 and ATTul_0_CG10850 and ATTul_0_1G15560 and ATTul_0_1G42870 and ATTul_0_1G60580 and ATTul_0_1G71310 and ATTul_0_2G14110 and ATTul_0_2G29660 and ATTul_0_3G30210 and ATTul_0_4G15100 and ATTul_0_5G64820 and AtCg00070 and AtCg00080 and AtCg00220 and AtCg00300 and AtCg00550 and AtCg00560 and AtCg00570 and AtCg00580 and AtCg00690 and AtCg00700 | -
photosystem II | 2 H2O, water [chloroplast] + 4 H+, proton [chloroplast] + 4 Photon [chloroplast] + 2 Plastoquinone-9 [chloroplast] + 0.00585607 prot_G00237 [chloroplast] + 0.0043989 prot_G00266 [chloroplast] + 0.00847227 prot_G00352 [chloroplast] + 0.00851752 prot_G00360 [chloroplast] + 0.00411388 prot_G00580 [chloroplast] + 0.00354605 prot_G00643 [chloroplast] + 0.00334461 prot_G00708 [chloroplast] + 0.00747528 prot_G00957 [chloroplast] + 0.0106338 prot_G01275 [chloroplast] + 0.0254697 prot_G01577 [chloroplast] + 0.0118793 prot_G01579 [chloroplast] + 0.011988 prot_G01631 [chloroplast] + 0.0033811 prot_G01646 [chloroplast] + 0.0170967 prot_G01648 [chloroplast] + 0.00342562 prot_P56779 [chloroplast] + 0.00150243 prot_P56781 [chloroplast] + 0.0025454 prot_P56782 [chloroplast] + 0.00239724 prot_P56790 [chloroplast] + 0.00163125 prot_P60129 [chloroplast] + 0.00139477 prot_P61839 [chloroplast] + 0.00161446 prot_P62095 [chloroplast] + 0.00152104 prot_P62100 [chloroplast] + 0.00138054 prot_P62109 [chloroplast] + 0.00172321 prot_P62113 [chloroplast] → O2, oxygen [chloroplast] + 4 H+, proton [thylakoidLumen] + 2 Plastoquinol-9 [chloroplast] | several | 1.10.3.9 | ATTul_0_CG10090 and ATTul_0_CG10180 and ATTul_0_CG10590 and ATTul_0_CG10670 and ATTul_0_CG10850 and ATTul_0_1G15560 and ATTul_0_1G42870 and ATTul_0_1G60580 and ATTul_0_1G71310 and ATTul_0_2G14110 and ATTul_0_2G29660 and ATTul_0_3G30210 and ATTul_0_4G15100 and ATTul_0_5G64820 and AtCg00070 and AtCg00080 and AtCg00220 and AtCg00300 and AtCg00550 and AtCg00560 and AtCg00570 and AtCg00580 and AtCg00690 and AtCg00700 | -
photosystem II | 2 H2O, water [chloroplast] + 4 H+, proton [chloroplast] + 4 Photon [chloroplast] + 2 Plastoquinone-9 [chloroplast] + 0.00585607 prot_G00237 [chloroplast] + 0.0043989 prot_G00266 [chloroplast] + 0.00847227 prot_G00352 [chloroplast] + 0.00851752 prot_G00360 [chloroplast] + 0.00411388 prot_G00580 [chloroplast] + 0.00354605 prot_G00643 [chloroplast] + 0.00334461 prot_G00708 [chloroplast] + 0.00747528 prot_G00957 [chloroplast] + 0.0106338 prot_G01275 [chloroplast] + 0.0118793 prot_G01579 [chloroplast] + 0.011988 prot_G01631 [chloroplast] + 0.0254697 prot_G01636 [chloroplast] + 0.0033811 prot_G01646 [chloroplast] + 0.00878283 prot_G01652 [chloroplast] + 0.00342562 prot_P56779 [chloroplast] + 0.00150243 prot_P56781 [chloroplast] + 0.0025454 prot_P56782 [chloroplast] + 0.00239724 prot_P56790 [chloroplast] + 0.00163125 prot_P60129 [chloroplast] + 0.00139477 prot_P61839 [chloroplast] + 0.00161446 prot_P62095 [chloroplast] + 0.00152104 prot_P62100 [chloroplast] + 0.00138054 prot_P62109 [chloroplast] + 0.00172321 prot_P62113 [chloroplast] → O2, oxygen [chloroplast] + 4 H+, proton [thylakoidLumen] + 2 Plastoquinol-9 [chloroplast] | several | 1.10.3.9 | ATTul_0_CG10090 and ATTul_0_CG10260 and ATTul_0_CG10500 and ATTul_0_CG10670 and ATTul_0_CG10850 and ATTul_0_1G15560 and ATTul_0_1G42870 and ATTul_0_1G60580 and ATTul_0_1G71310 and ATTul_0_2G14110 and ATTul_0_2G29660 and ATTul_0_3G30210 and ATTul_0_4G15100 and ATTul_0_5G64820 and AtCg00070 and AtCg00080 and AtCg00220 and AtCg00300 and AtCg00550 and AtCg00560 and AtCg00570 and AtCg00580 and AtCg00690 and AtCg00700 | -
photosystem II | 2 H2O, water [chloroplast] + 4 H+, proton [chloroplast] + 4 Photon [chloroplast] + 2 Plastoquinone-9 [chloroplast] + 0.00585607 prot_G00237 [chloroplast] + 0.0043989 prot_G00266 [chloroplast] + 0.00847227 prot_G00352 [chloroplast] + 0.00851752 prot_G00360 [chloroplast] + 0.00411388 prot_G00580 [chloroplast] + 0.00354605 prot_G00643 [chloroplast] + 0.00334461 prot_G00708 [chloroplast] + 0.00747528 prot_G00957 [chloroplast] + 0.0106338 prot_G01275 [chloroplast] + 0.0118793 prot_G01579 [chloroplast] + 0.011988 prot_G01631 [chloroplast] + 0.0033811 prot_G01646 [chloroplast] + 0.0115804 prot_G01647 [chloroplast] + 0.0170967 prot_G01665 [chloroplast] + 0.00342562 prot_P56779 [chloroplast] + 0.00150243 prot_P56781 [chloroplast] + 0.0025454 prot_P56782 [chloroplast] + 0.00239724 prot_P56790 [chloroplast] + 0.00163125 prot_P60129 [chloroplast] + 0.00139477 prot_P61839 [chloroplast] + 0.00161446 prot_P62095 [chloroplast] + 0.00152104 prot_P62100 [chloroplast] + 0.00138054 prot_P62109 [chloroplast] + 0.00172321 prot_P62113 [chloroplast] → O2, oxygen [chloroplast] + 4 H+, proton [thylakoidLumen] + 2 Plastoquinol-9 [chloroplast] | several | 1.10.3.9 | ATTul_0_CG10090 and ATTul_0_CG10100 and ATTul_0_CG10660 and ATTul_0_CG10670 and ATTul_0_CG10850 and ATTul_0_1G15560 and ATTul_0_1G42870 and ATTul_0_1G60580 and ATTul_0_1G71310 and ATTul_0_2G14110 and ATTul_0_2G29660 and ATTul_0_3G30210 and ATTul_0_4G15100 and ATTul_0_5G64820 and AtCg00070 and AtCg00080 and AtCg00220 and AtCg00300 and AtCg00550 and AtCg00560 and AtCg00570 and AtCg00580 and AtCg00690 and AtCg00700 | -
photosystem II | 2 H2O, water [chloroplast] + 4 H+, proton [chloroplast] + 4 Photon [chloroplast] + 2 Plastoquinone-9 [chloroplast] + 0.00585607 prot_G00237 [chloroplast] + 0.0043989 prot_G00266 [chloroplast] + 0.00847227 prot_G00352 [chloroplast] + 0.00851752 prot_G00360 [chloroplast] + 0.00411388 prot_G00580 [chloroplast] + 0.00354605 prot_G00643 [chloroplast] + 0.00334461 prot_G00708 [chloroplast] + 0.00747528 prot_G00957 [chloroplast] + 0.0106338 prot_G01275 [chloroplast] + 0.0254697 prot_G01577 [chloroplast] + 0.0118793 prot_G01579 [chloroplast] + 0.0033811 prot_G01591 [chloroplast] + 0.011988 prot_G01631 [chloroplast] + 0.0170967 prot_G01648 [chloroplast] + 0.00342562 prot_P56779 [chloroplast] + 0.00150243 prot_P56781 [chloroplast] + 0.0025454 prot_P56782 [chloroplast] + 0.00239724 prot_P56790 [chloroplast] + 0.00163125 prot_P60129 [chloroplast] + 0.00139477 prot_P61839 [chloroplast] + 0.00161446 prot_P62095 [chloroplast] + 0.00152104 prot_P62100 [chloroplast] + 0.00138054 prot_P62109 [chloroplast] + 0.00172321 prot_P62113 [chloroplast] → O2, oxygen [chloroplast] + 4 H+, proton [thylakoidLumen] + 2 Plastoquinol-9 [chloroplast] | several | 1.10.3.9 | ATTul_0_CG10090 and ATTul_0_CG10180 and ATTul_0_CG10590 and ATTul_0_CG10600 and ATTul_0_CG10850 and ATTul_0_1G15560 and ATTul_0_1G42870 and ATTul_0_1G60580 and ATTul_0_1G71310 and ATTul_0_2G14110 and ATTul_0_2G29660 and ATTul_0_3G30210 and ATTul_0_4G15100 and ATTul_0_5G64820 and AtCg00070 and AtCg00080 and AtCg00220 and AtCg00300 and AtCg00550 and AtCg00560 and AtCg00570 and AtCg00580 and AtCg00690 and AtCg00700 | -

Subsystem: Lightreactions